2702.95 (emmamglass/bacterialvaginosis_interactions): Carbon fixation in photosynthetic organisms
Organism: Gardnerella vaginalis
3 reactions and 3 genes.
The model file names no subsystems; reactions are grouped by the subsystem or pathway that their identifiers have in BiGG, VMH, KEGG or MetaCyc, so a group may be only a fragment of its pathway.
Gene identifiers with a prefix, such as bado:BBMN23_0806, appear to be sequence matches in KEGG and can belong to other species.

1. D-fructose-6-phosphate D-erythrose-4-phosphate-lyase (adding phosphate, acetyl-phosphate-forming), EC 4.1.2.22
   6-O-phosphonato-beta-D-fructofuranose + Phosphate => H2O + Acetylphosphate + D-Erythrose4-phosphate  (cytosol)
   Genes: bado:BBMN23_0806

2. Sedoheptulose 1,7-Bisphosphate D-Glyceraldehyde-3-Phosphate-Lyase, EC 4.1.2.-, 4.1.2.13
   Glycerone-phosphate + D-Erythrose4-phosphate <=> Sedoheptulose 1,7-bisphosphate  (cytosol)
   Genes: bla:BLA_0119

3. Transketolase, Putative, EC 2.2.1.1
   D-fructose-6-phosphate + Glyceraldehyde3-phosphate <=> D-Xylulose5-phosphate + D-Erythrose4-phosphate  (cytosol)
   Genes: sij:SCIP_0664

Genes: bla:BLA_0119, bado:BBMN23_0806, sij:SCIP_0664